Lactobacillus fermentum strain 103 (Tjmoutinho/Lactobacillus): Phenylalanine metabolism
Organism: Limosilactobacillus fermentum
4 reactions and 5 genes.
The model file names no subsystems; reactions are grouped by the subsystem or pathway that their identifiers have in BiGG, VMH, KEGG or MetaCyc, so a group may be only a fragment of its pathway.

1. 2-phenylacetamide amidohydrolase (rxn01843_c), EC 3.5.1.4
   H2O + H+ + 2-Phenylacetamide <-> NH3 + PACT  (cytosol)
   Genes: 1613_._167_._peg_._511

2. acetaldehyde:NAD+ oxidoreductase (CoA-acetylating) (rxn00171_c), EC 1.2.1.10
   NAD + CoA + Acetaldehyde <-> NADH + Acetyl-CoA + H+  (cytosol)
   Genes: 1613_._167_._peg_._577

3. (S)-3-hydroxyacyl-CoA:NAD+ oxidoreductase (rxn04750_c), EC 1.1.1.157, 1.1.1.35
   NAD + 4 H+ + (3S)-3-Hydroxyadipyl-CoA <-> NADH + 3-Oxoadipyl-CoA  (cytosol)
   Genes: 1613_._167_._peg_._1160 or 1613_._167_._peg_._1160

4. L-Phenylalanine:2-oxoglutarate aminotransferase (rxn00493_c), EC 2.6.1.1, 2.6.1.5, 2.6.1.57
   2-Oxoglutarate + L-Phenylalanine <-> L-Glutamate + Phenylpyruvate  (cytosol)
   Genes: 1613_._167_._peg_._1345 or 1613_._167_._peg_._718

Genes: 1613_._167_._peg_._511, 1613_._167_._peg_._577, 1613_._167_._peg_._1160, 1613_._167_._peg_._1345, 1613_._167_._peg_._718